One subsystem of AGORA2 Providencia alcalifaciens DSM 30120, a genome-scale metabolic model of Providencia alcalifaciens DSM 30120, version 2.01: 7 reactions and 11 genes.
Reactions are grouped by the subsystem they have in other AGORA2 strains.

reaction | equation | compartment | EC | gene rule | PMID
(5-Glutamyl)-peptide:amino-acid 5-glutamyltransferase | L-3-Cyanoalanine + L-glutamate + H+ <-> gamma-Glutamyl-beta-cyanoalanine + H2O | cytoplasm | 2.3.2.2 | 520999.6.peg.184 | -
(5-Glutamyl)-peptide:amino-acid 5-glutamyltransferase | L-3-Cyanoalanine + L-glutamate + 2 H+ -> gamma-Glutamyl-3-aminopropiononitrile + CO2 + H2O | cytoplasm | 2.3.2.2 | 520999.6.peg.184 | -
Alanyl Aminopeptidase (Cys-Gly) | L-cysteinylglycine + H2O -> L-cysteine + Glycine | cytoplasm | 3.4.11.1, 3.4.11.2, 3.4.11.23, 3.4.13.-, 3.4.13.18 | 520999.6.peg.1036 or 520999.6.peg.1036 or 520999.6.peg.1311 or (520999.6.peg.1322 and 520999.6.peg.2254) or 520999.6.peg.1521 or 520999.6.peg.400 or 520999.6.peg.780 | -
Gamma-Glutamylcysteine Synthetase | ATP + L-cysteine + L-glutamate -> ADP + gamma-L-Glutamyl-L-cysteine + H+ + phosphate | cytoplasm | 6.3.2.2 | 520999.6.peg.3679 | -
Glutathione Synthetase | ATP + gamma-L-Glutamyl-L-cysteine + Glycine -> ADP + Reduced glutathione + H+ + phosphate | cytoplasm | 6.3.2.3 | 520999.6.peg.377 | -
glutathione disulfide reductase | 2 Reduced glutathione + NADP+ <-> Oxidized glutathione + H+ + NADPH | cytoplasm | 1.8.1.7 | 520999.6.peg.2402 | -
Gamma-glutamyltransferase | L-cysteinylglycine + L-glutamate -> Reduced glutathione + H2O | cytoplasm | 2.3.2.2 | 520999.6.peg.184 | -

Genes: 520999.6.peg.184, 520999.6.peg.1036, 520999.6.peg.1311, 520999.6.peg.1322, 520999.6.peg.2254, 520999.6.peg.1521, 520999.6.peg.400, 520999.6.peg.780, 520999.6.peg.3679, 520999.6.peg.2402, 520999.6.peg.377

Subsystem: Glutathione metabolism